One subsystem of Gut microbiome atlas model msp_1126, a genome-scale metabolic model of Prevotella corporis (metagenomic species pangenome msp_1126): 9 reactions.
The model file names no subsystems; reactions are grouped by the subsystem or pathway that their identifiers have in BiGG, VMH, KEGG or MetaCyc, so a group may be only a fragment of its pathway.

1. Phosphoenolpyruvate:D-erythrose-4-phosphate, EC 2.5.1.54, 4.1.2.15
   H2O + Phosphoenolpyruvate + D-Erythrose4-phosphate -> Phosphate + H+ + DAHP  (cytosol)

2. 2-Dehydro-3-deoxy-D-arabino-heptonate 7-phosphate phosphate-lyase, EC 4.2.3.4, 4.6.1.3
   DAHP -> Phosphate + H+ + 5-Dehydroquinate  (cytosol)

3. 3-Dehydroquinate hydro-lyase, EC 4.2.1.10
   5-Dehydroquinate -> H2O + 3-Dehydroshikimate  (cytosol)

4. Shikimate:NADP+ 5-oxidoreductase, EC 1.1.1.25, 1.1.1.282
   NADP + Shikimate <-> NADPH + H+ + 3-Dehydroshikimate  (cytosol)

5. ATP:shikimate 3-phosphotransferase, EC 2.7.1.71
   ATP + Shikimate -> ADP + 3-phosphoshikimate  (cytosol)

6. Phosphoenolpyruvate:3-phosphoshikimate, EC 2.5.1.19
   Phosphoenolpyruvate + 3-phosphoshikimate <-> Phosphate + H+ + 5-O--1-Carboxyvinyl-3-phosphoshikimate  (cytosol)

7. 5-O-(1-Carboxyvinyl)-3-phosphoshikimate phosphate-lyase, EC 4.2.3.5
   5-O--1-Carboxyvinyl-3-phosphoshikimate -> Phosphate + H+ + Chorismate  (cytosol)

8. Chorismate pyruvatemutase, EC 5.4.99.5
   Chorismate -> Prephenate  (cytosol)

9. 1-(2-Carboxyphenylamino)-1-deoxy-D-ribulose-5-phosphate, EC 4.1.1.48
   H+ + 1-(2-carboxyphenylamino)-1-deoxyribulose 5-phosphate -> H2O + CO2 + Indoleglycerol phosphate  (cytosol)

Subsystem: Phenylalanine, tyrosine and tryptophan biosynthesis